Chloroalkane and chloroalkene degradation in [Clostridium] sp. CAG:921 (metagenomic species pangenome msp_1257)
Subsystem of Gut microbiome atlas model msp_1257, a genome-scale metabolic model of [Clostridium] sp. CAG:921 (metagenomic species pangenome msp_1257). It holds 5 reactions.
The model file names no subsystems; reactions are grouped by the subsystem or pathway that their identifiers have in BiGG, VMH, KEGG or MetaCyc, so a group may be only a fragment of its pathway.

1. Chloroacetaldehyde:NAD+ oxidoreductase (rxn03598), EC 1.2.1.3
   H2O + NAD + 2-Chloroethanal -> NADH + 2 H+ + Chloroacetic acid  (cytosol)

2. trans-3-Chloro-2-propene-1-ol:NAD+ oxidoreductase (rxn14054), EC 1.1.1.1
   NAD + trans-3-Chloro-2-propene-1-ol <-> NADH + H+ + 3-Chloroallyl aldehyde  (cytosol)

3. rxn03552, EC 1.2.1.3
   H2O + 3-Chloroallyl aldehyde -> 3 H+ + trans-3-Chloroacrylic acid  (cytosol)

4. cis-3-Chloro-2-propene-1-ol:NAD+ oxidoreductase (rxn14089), EC 1.1.1.1
   NAD + cis-3-Chloro-2-propene-1-ol <-> NADH + H+ + cis-3-Chloroallyl aldehyde  (cytosol)

5. rxn06890, EC 1.2.1.3
   H2O + cis-3-Chloroallyl aldehyde -> 3 H+ + cis-3-Chloroacrylic acid  (cytosol)